Pyrimidine metabolism in Saccharomyces cerevisiae S288C
Subsystem of The Consensus Genome-Scale Metabolic Model of Yeast (SysBioChalmers/workshops), a genome-scale metabolic model of Saccharomyces cerevisiae S288C. It holds 57 reactions and 37 genes.

reaction | equation | compartment | EC | gene rule | PMID
r_0227: ATPase, cytosolic | ATP [cytoplasm] + H2O [cytoplasm] → ADP [cytoplasm] + H+ [extracellular] + phosphate [cytoplasm] | several | 3.6.1.5, 3.6.3.6 | (PMP1 and PMP2 and PMA1) or (PMP1 and PMP2 and PMA2) or YND1 | -
r_0250: carbamoyl-phosphate synthase (glutamine-hydrolysing) | 2 ATP + bicarbonate + H2O + L-glutamine → 2 ADP + carbamoyl phosphate + 2 H+ + L-glutamate + phosphate | cytoplasm | 2.1.3.2, 6.3.5.5 | URA2 and CPA2 and CPA1 | -
r_0214: aspartate carbamoyltransferase | carbamoyl phosphate + L-aspartate → H+ + N-carbamoyl-L-aspartate + phosphate | cytoplasm | 2.1.3.2, 6.3.5.5 | URA2 | -
r_0349: dihydroorotase | (S)-dihydroorotate + H2O ⇌ H+ + N-carbamoyl-L-aspartate | cytoplasm | 3.5.2.3 | URA4 | -
r_0314: cytidine deaminase | cytidine + H+ + H2O → ammonium + uridine | cytoplasm | 3.5.4.5 | CDD1 | -
r_1077: uridine kinase (ATP:uridine) | ATP + uridine → ADP + H+ + UMP | cytoplasm | 2.7.1.48 | DAS2 or URK1 | -
r_1072: UMP kinase | ATP + UMP → ADP + UDP | cytoplasm | 2.7.4.14 | URA6 | -
r_1078: uridine kinase (GTP:uridine) | GTP + uridine → GDP + H+ + UMP | cytoplasm | 2.7.1.48 | DAS2 or URK1 | -
r_4045: uridine hydrolase | H2O + uridine → D-ribose + uracil | cytoplasm | 3.2.2.3 | URH1 | -
r_1074: uracil phosphoribosyltransferase | PRPP + uracil → diphosphate + UMP | cytoplasm | 2.4.2.9 | FUR1 | -
r_0315: cytidine kinase (GTP) | cytidine + GTP → CMP + GDP + H+ | cytoplasm | 2.7.1.48 | URK1 | -
r_0318: cytosine deaminase | cytosine + H+ + H2O → ammonium + uracil | cytoplasm | 3.5.4.1 | FCY1 | -
r_0326: dCMP deaminase | dCMP + H+ + H2O ⇌ ammonium + dUMP | cytoplasm | 3.5.4.12 | DCD1 | -
r_1045: thymidylate synthase | 5,10-methylenetetrahydrofolate + dUMP → dihydrofolic acid + dTMP | cytoplasm | 2.1.1.45 | CDC21 | -
r_0363: dTMP kinase | ATP + dTMP → ADP + dTDP | cytoplasm | 2.7.4.9 | CDC8 | -
r_0799: nucleoside diphosphate kinase | ATP + dTDP → ADP + dTTP | cytoplasm | 2.7.4.6 | YNK1 | -
r_1079: uridylate kinase (dUMP) | ATP + dUMP → ADP + dUDP | cytoplasm | 2.7.4.14 | URA6 | -
r_0803: nucleoside diphosphate kinase | ATP + dUDP ⇌ ADP + dUTP | cytoplasm | 2.7.4.6 | YNK1 | -
r_0364: dUTP diphosphatase | dUTP + H2O → diphosphate + dUMP + H+ | cytoplasm | 3.6.1.23 | HAM1 or DUT1 | -
r_0329: deoxycytidine deaminase | deoxycytidine + H+ + H2O → 2'-deoxyuridine + ammonium | cytoplasm | 3.5.4.5 | CDD1 | -
r_0453: dihydoorotic acid dehydrogenase | (S)-dihydroorotate + fumarate → orotate + succinate | cytoplasm | 1.3.98.1 | URA1 | -
r_0820: orotate phosphoribosyltransferase | diphosphate + orotidine 5'-(dihydrogen phosphate) ⇌ orotate + PRPP | cytoplasm | 2.4.2.10 | URA5 or URA10 | -
r_0676: L-allo-threonine dehydrogenase | L-allothreonine + NADP(+) ⇌ H+ + L-2-amino-3-oxobutanoate + NADPH | cytoplasm | 1.1.1.381 | ORA1 | -
r_0690: L-serine dehydrogenase | L-serine + NADP(+) → H+ + L-alpha-formylglycine + NADPH | cytoplasm | 1.1.1.381 | ORA1 | -
r_0788: nucleoside diphosphatase | ADP + H2O → AMP + H+ + phosphate | cytoplasm | 3.6.1.5 | YND1 | -
r_0789: nucleoside diphosphatase | GDP + H2O → GMP + H+ + phosphate | cytoplasm | 3.6.1.5 | YND1 | -
r_0790: nucleoside diphosphatase | H2O + UDP → H+ + phosphate + UMP | cytoplasm | 3.6.1.5 | YND1 | -
r_0800: nucleoside diphosphate kinase | ATP + GDP → ADP + GTP | cytoplasm | 2.7.4.6 | YNK1 | -
r_0802: nucleoside diphosphate kinase | ATP + dIDP ⇌ ADP + dITP | cytoplasm | 2.7.4.6 | YNK1 | -
r_0804: nucleoside triphosphatase | GTP + H2O → GDP + H+ + phosphate | cytoplasm | 3.6.1.5 | FUN12 or DNM1 or YND1 | -
r_0811: nucleoside-diphosphate kinase (ATP:UDP) | ATP + UDP → ADP + UTP | cytoplasm | 2.7.4.6 | YNK1 | -
r_0306: CTP synthase (glutamine) | ATP + H2O + L-glutamine + UTP → ADP + CTP + 2 H+ + L-glutamate + phosphate | cytoplasm | 6.3.4.2 | URA7 or URA8 | -
r_0806: nucleoside triphosphatase | CTP + H2O → CDP + H+ + phosphate | cytoplasm | 3.6.1.5 | YND1 | -
r_0792: nucleoside diphosphatase | CDP + H2O → CMP + H+ + phosphate | cytoplasm | 3.6.1.5 | YND1 | -
r_0795: nucleoside diphosphate kinase | ATP + CDP → ADP + CTP | cytoplasm | 2.7.4.6 | YNK1 | -
r_0976: ribonucleotide reductase | CDP + TRX1 → dCDP + H2O + TRX1 disulphide | cytoplasm | 1.17.4.1 | RNR1 or RNR4 or RNR3 or RNR2 | -
r_0797: nucleoside diphosphate kinase | ATP + dCDP → ADP + dCTP | cytoplasm | 2.7.4.6 | YNK1 | -
r_0327: dCTP deaminase | dCTP + H+ + H2O → ammonium + dUTP | cytoplasm | 3.5.4.12 | DCD1 | -
r_0307: CTP synthase (NH3) | ammonium + ATP + UTP → ADP + CTP + 2 H+ + phosphate | cytoplasm | 6.3.4.2 | URA7 or URA8 | -
r_0805: nucleoside triphosphatase | H2O + UTP → H+ + phosphate + UDP | cytoplasm | 3.6.1.5 | YND1 | -
r_0821: orotidine-5'-phosphate decarboxylase | H+ + orotidine 5'-(dihydrogen phosphate) → carbon dioxide + UMP | cytoplasm | 4.1.1.23 | URA3 | -
r_0943: purine-nucleoside phosphorylase | nicotinamide ribose + phosphate → alpha-D-ribose 1-phosphate(2-) + H+ + nicotinamide | cytoplasm | 2.4.2.1, 2.4.2.28, 3.2.2.3 | URH1 and MEU1 and PNP1 | -
r_0949: guanosine phosphorylase | guanosine + phosphate ⇌ alpha-D-ribose 1-phosphate(2-) + guanine | cytoplasm | 2.4.2.1 | PNP1 | -
r_0951: inosine phosphorylase | inosine + phosphate ⇌ alpha-D-ribose 1-phosphate(2-) + hypoxanthine | cytoplasm | 2.4.2.1 | PNP1 | -
r_0950: guanosine phosphorylase | guanosine + phosphate ⇌ alpha-D-ribose 1-phosphate(2-) + guanine | mitochondrion | 2.4.2.1 | PNP1 | -
r_0974: ribonucleotide reductase | ADP + TRX1 → dADP + H2O + TRX1 disulphide | cytoplasm | 1.17.4.1 | RNR1 or RNR4 or RNR3 or RNR2 | -
r_0796: nucleoside diphosphate kinase | ATP + dADP → ADP + dATP | cytoplasm | 2.7.4.6 | YNK1 | -
r_0975: ribonucleotide reductase | ADP + TRX1 → dADP + H2O + TRX1 disulphide | nucleus | 1.17.4.1 | RNR1 or RNR4 or RNR3 or RNR2 | -
r_0977: ribonucleotide reductase | CDP + TRX1 → dCDP + H2O + TRX1 disulphide | nucleus | 1.17.4.1 | RNR1 or RNR4 or RNR3 or RNR2 | -
r_0978: ribonucleotide reductase | GDP + TRX1 → dGDP + H2O + TRX1 disulphide | cytoplasm | 1.17.4.1 | RNR1 or RNR4 or RNR3 or RNR2 | -
r_0798: nucleoside diphosphate kinase | ATP + dGDP → ADP + dGTP | cytoplasm | 2.7.4.6 | YNK1 | -
r_0979: ribonucleotide reductase | GDP + TRX1 → dGDP + H2O + TRX1 disulphide | nucleus | 1.17.4.1 | RNR1 or RNR4 or RNR3 or RNR2 | -
r_1073: UMP kinase | ATP + UMP → ADP + UDP | nucleus | 2.7.4.14 | URA6 | -
r_1080: uridylate kinase (dUMP) | ATP + dUMP → ADP + dUDP | nucleus | 2.7.4.14 | URA6 | -
r_0793: nucleoside diphosphatase | H2O + IDP → H+ + IMP + phosphate | cytoplasm | 3.6.1.5 | YND1 | -
r_0801: nucleoside diphosphate kinase | ATP + IDP → ADP + ITP | cytoplasm | 2.7.4.6 | YNK1 | -
r_0807: nucleoside triphosphatase | H2O + ITP → H+ + IDP + phosphate | cytoplasm | 3.6.1.5 | YND1 | -